# Cardiolipin Biosynthesis CL(18:1(11Z)/18:3(9Z,12Z,15Z)/20:3(5Z,8Z,11Z)/20:5(5Z,8Z,11Z,14Z,17Z)) (SMP0085185, PW086203)

Organism: Caenorhabditis elegans
Category: Metabolite Pathway / Metabolic

## Summary
Cardiolipin (CL) is an important component of the inner mitochondrial membrane where it constitutes about 20% of the total lipid composition. It is essential for the optimal function of numerous enzymes that are involved in mitochondrial energy metabolism (Wikipedia). Cardiolipin biosynthesis occurs mainly in the mitochondria, but there also exists an alternative synthesis route for CDP-diacylglycerol that takes place in the endoplasmic reticulum. This second route may supplement this pathway. All membrane-localized enzymes are coloured dark green in the image. First, dihydroxyacetone phosphate (or glycerone phosphate) from glycolysis is used by the cytosolic enzyme glycerol-3-phosphate dehydrogenase [NAD(+)] to synthesize sn-glycerol 3-phosphate. Second, the mitochondrial outer membrane enzyme glycerol-3-phosphate acyltransferase esterifies an acyl-group to the sn-1 position of sn-glycerol 3-phosphate to form 1-acyl-sn-glycerol 3-phosphate (lysophosphatidic acid or LPA). Third, the enzyme 1-acyl-sn-glycerol-3-phosphate acyltransferase converts LPA into phosphatidic acid (PA or 1,2-diacyl-sn-glycerol 3-phosphate) by esterifying an acyl-group to the sn-2 position of the glycerol backbone. PA is then transferred to the inner mitochondrial membrane to continue cardiolipin synthesis. Fourth, magnesium-dependent phosphatidate cytidylyltransferase catalyzes the conversion of PA into CDP-diacylglycerol. Fifth, CDP-diacylglycerol--glycerol-3-phosphate 3-phosphatidyltransferase synthesizes phosphatidylglycerophosphate (PGP). Sixth, phosphatidylglycerophosphatase and protein-tyrosine phosphatase dephosphorylates PGP to form phosphatidylglycerol (PG). Last, cardiolipin synthase catalyzes the synthesis of cardiolipin by transferring a phosphatidyl group from a second CDP-diacylglycerol to PG.

## Proteins
Probable glycerol-3-phosphate dehydrogenase 2 (gpdh-2, P34517); Probable cardiolipin synthase (CMP-forming) (crls-1, O01916); Uncharacterized protein (F13D11.3, Q19388); CDP-diacylglycerol--glycerol-3-phosphate 3-phosphatidyltransferase (pgs-1, Q9BL79); Phosphatidate cytidylyltransferase (cdgs-1, P53439); Putative 1-acyl-sn-glycerol-3-phosphate acyltransferase acl-1 (acl-1, Q93841); Probable glycerol-3-phosphate acyltransferase, mitochondrial (acl-6, Q22949)

## Metabolites
CDP-DG(18:1(11Z)/18:3(9Z,12Z,15Z)); CDP-DG(20:3(5Z,8Z,11Z)/20:5(5Z,8Z,11Z,14Z,17Z)); CL(18:1(11Z)/18:3(9Z,12Z,15Z)/20:3(5Z,8Z,11Z)/20:5(5Z,8Z,11Z,14Z,17Z)); Coenzyme A; Cytidine monophosphate; Cytidine triphosphate; Dihydroxyacetone phosphate; Glycerol 3-phosphate; Hydrogen Ion; LPA(18:1(11Z)/0:0); NAD; NADH; PA(18:1(11Z)/18:3(9Z,12Z,15Z)); PG(18:1(11Z)/18:3(9Z,12Z,15Z)); PGP(18:1(11Z)/18:3(9Z,12Z,15Z)); Phosphate; Pyrophosphate; Water; alpha-Linolenoyl-CoA; cis-Vaccenoyl-CoA

## Reactions
1. NADH + Dihydroxyacetone phosphate + Hydrogen Ion => NAD + Glycerol 3-phosphate; catalyst: Glycerol-3-phosphate dehydrogenase [NAD(+)], cytoplasmic (gpdh-2)
2. Glycerol 3-phosphate + cis-Vaccenoyl-CoA => Coenzyme A + LPA(18:1(11Z)/0:0); catalyst: Probable glycerol-3-phosphate acyltransferase, mitochondrial (acl-6)
3. alpha-Linolenoyl-CoA + LPA(18:1(11Z)/0:0) => Coenzyme A + PA(18:1(11Z)/18:3(9Z,12Z,15Z)); catalyst: Putative 1-acyl-sn-glycerol-3-phosphate acyltransferase acl-1 (acl-1)
4. Transport: PA(18:1(11Z)/18:3(9Z,12Z,15Z)) [Mitochondrial Outer Membrane] => PA(18:1(11Z)/18:3(9Z,12Z,15Z)) [Mitochondrial Inner Membrane]
5. Cytidine triphosphate + PA(18:1(11Z)/18:3(9Z,12Z,15Z)) => CDP-DG(18:1(11Z)/18:3(9Z,12Z,15Z)) + Pyrophosphate; catalyst: Phosphatidate cytidylyltransferase (cdgs-1); EC 2.7.7.41
6. CDP-DG(18:1(11Z)/18:3(9Z,12Z,15Z)) + Glycerol 3-phosphate => Cytidine monophosphate + PGP(18:1(11Z)/18:3(9Z,12Z,15Z)); catalyst: CDP-diacylglycerol--glycerol-3-phosphate 3-phosphatidyltransferase (pgs-1); EC 2.7.8.5
7. Water + PGP(18:1(11Z)/18:3(9Z,12Z,15Z)) => PG(18:1(11Z)/18:3(9Z,12Z,15Z)) + Phosphate; catalyst: Uncharacterized protein (F13D11.3)
8. CDP-DG(20:3(5Z,8Z,11Z)/20:5(5Z,8Z,11Z,14Z,17Z)) + PG(18:1(11Z)/18:3(9Z,12Z,15Z)) => Cytidine monophosphate + CL(18:1(11Z)/18:3(9Z,12Z,15Z)/20:3(5Z,8Z,11Z)/20:5(5Z,8Z,11Z,14Z,17Z)); catalyst: Probable cardiolipin synthase (CMP-forming) (crls-1)

## Linked pathways
Glycolysis via Dihydroxyacetone phosphate

## References
PMID 22409430, PMID 28978773, PMID 26121959, PMID 7906398, PMID 9851916, PMID 24449268